Nitrosomonas_europaea_ATCC_19718_SEED_model (yw595/SEED): Heme and Siroheme Biosynthesis
Organism: Nitrosomonas europaea ATCC 19718
12 reactions and 9 genes.

reaction | equation | compartment | EC | gene rule | PMID
rxn00029: 5-Aminolevulinate hydro-lyase(adding 5-aminolevulinate and | 2 5-Aminolevulinate → 2 H2O + H+ + Porphobilinogen | cytosol | 4.2.1.24 | peg.2347 | -
rxn00060: Porphobilinogen ammonia-lyase (polymerizing) | H2O + 4 Porphobilinogen → 4 NH3 + Hydroxymethylbilane | cytosol | 4.3.1.8 | peg.573 | -
rxn02264: Hydroxymethylbilane hydro-lyase(cyclizing) | Hydroxymethylbilane ⇌ H2O + UroporphyrinogenIII | cytosol | 4.2.1.75 | peg.574 | -
rxn02288: Uroporphyrinogen-III carboxy-lyase | 4 H+ + UroporphyrinogenIII ⇌ 4 CO2 + CoproporphyrinogenIII | cytosol | 4.1.1.37 | peg.431 | -
rxn02303: Coproporphyrinogen:oxygen oxidoreductase(decarboxylating) | O2 + 2 H+ + CoproporphyrinogenIII ⇌ 2 H2O + 2 CO2 + ProtoporphyrinogenIX | cytosol | 1.3.3.3 | peg.1797 | -
rxn02287: S-Adenosyl-L-methionine:uroporphyrin-III C-methyltransferase | 2 S-Adenosyl-L-methionine + UroporphyrinogenIII ⇌ 2 S-Adenosyl-homocysteine + 2 H+ + Precorrin 2 | cytosol | 2.1.1.107 | peg.516 | -
rxn02774: S-Adenosyl-L-methionine:uroporphyrin-III C-methyltransferase | NAD + Precorrin 2 ⇌ NADH + H+ + Sirohydrochlorin | cytosol | 1.3.1.76 | peg.516 | -
rxn02056: S-Adenosyl-L-methionine:uroporphyrin-III C-methyltransferase | 2 H+ + Siroheme ⇌ Sirohydrochlorin + Fe2+ | cytosol | 4.99.1.4 | peg.516 | -
rxn00224: Protoporphyrin ferro-lyase | Protoporphyrin + Fe2+ ⇌ Heme + 2 H+ | cytosol | 4.99.1.1 | peg.1416 | -
rxn03384: Uroporphyrinogen I carboxy-lyase | 4 H+ + UroporphyrinogenI ⇌ 4 CO2 + CoproporphyrinogenI | cytosol | 4.1.1.37 | peg.431 | -
rxn06591: L-glutamate-semialdehyde: NADP+ | NADPH + H+ + L-Glutamyl-tRNA-Glu ⇌ NADP + L-Glutamate1-semialdehyde + tRNA-Glu | cytosol | 1.2.1.70 | peg.1835 | -
rxn01629: (S)-4-Amino-5-oxopentanoate 4,5-aminomutase | 5-Aminolevulinate ⇌ L-Glutamate1-semialdehyde | cytosol | 5.4.3.8 | peg.1363 | -